One subsystem of Path2Models BMID000000142169, a genome-scale metabolic model of Corynebacterium ulcerans 0102: 7 reactions and 7 genes.
The model assigns no subsystems; reactions are grouped by the KEGG pathway of their KEGG reaction, so a group may be only a fragment of its pathway. Arrows are two-way because the pipeline did not curate directions.

1. Biotinyl-5'-AMP:apo-[carboxylase] ligase (AMP-forming), EC 6.3.4.10, 6.3.4.11, 6.3.4.15, 6.3.4.9
   H(+) + AMP + Holo-[carboxylase] ⇌ biotinyl-5'-AMP + Apo-[carboxylase]  (intracellular)
   Genes: CULC0102_0646

2. biotin:CoA ligase (AMP-forming), EC 6.2.1.11, 6.3.4.10, 6.3.4.11, 6.3.4.15, 6.3.4.9
   H(+) + ATP + biotin ⇌ diphosphate(3-) + biotinyl-5'-AMP  (intracellular)
   Genes: CULC0102_0646

3. dethiobiotin:sulfur sulfurtransferase, EC 2.8.1.6
   2 H(+) + dethiobiotin(1-) + 2 S-adenosyl-L-methionine + 2 e(-) + a sulfur acceptor ⇌ biotin + 2 5'-deoxyadenosine + 2 L-methionine zwitterion  (intracellular)
   Genes: CULC0102_0083 or CULC0102_1082

4. 7,8-Diaminononanoate:carbon-dioxide cyclo-ligase, EC 6.3.3.3
   3 H(+) + dethiobiotin(1-) + ADP + phosphate ⇌ 7,8-diaminononanoate cation + CO(2) + ATP  (intracellular)
   Genes: CULC0102_1148 or CULC0102_1151

5. 6-Carboxyhexanoyl-CoA:L-alanine C-carboxyhexanoyltransferase (decarboxylating), EC 2.3.1.47
   H(+) + L-alanine zwitterion + pimeloyl-CoA(5-) ⇌ 8-amino-7-oxononanoic acid zwitterion + CoA + CO(2)  (intracellular)
   Genes: CULC0102_1407

6. S-Adenosyl-L-methionine:8-amino-7-oxononanoate aminotransferase, EC 2.6.1.62
   8-amino-7-oxononanoic acid zwitterion + S-adenosyl-L-methionine ⇌ 7,8-diaminononanoate cation + S-adenosyl-4-methylthio-2-oxobutanoate  (intracellular)
   Genes: CULC0102_1150

7. RXN-11484.c, EC 2.3.1.47
   8-amino-7-oxononanoic acid zwitterion + CO(2) + holo-[acyl-carrier protein] ⇌ Pimelyl-[acyl-carrier protein] + L-alanine zwitterion  (intracellular)
   Genes: CULC0102_1407

Genes: CULC0102_0646, CULC0102_0083, CULC0102_1082, CULC0102_1148, CULC0102_1151, CULC0102_1150, CULC0102_1407

Subsystem: Biotin metabolism